Cardiolipin Biosynthesis CL(18:1(9Z)/18:1(11Z)/18:1(9Z)/18:2(9Z,12Z)) (SMP0094456, PW095477)

Organism: Rattus norvegicus
Category: Metabolic

Description:
Cardiolipin (CL) is an important component of the inner mitochondrial membrane where it constitutes about 20% of the total lipid composition. It is essential for the optimal function of numerous enzymes that are involved in mitochondrial energy metabolism (Wikipedia). Cardiolipin biosynthesis occurs mainly in the mitochondria, but there also exists an alternative synthesis route for CDP-diacylglycerol that takes place in the endoplasmic reticulum. This second route may supplement this pathway. All membrane-localized enzymes are coloured dark green in the image. First, dihydroxyacetone phosphate (or glycerone phosphate) from glycolysis is used by the cytosolic enzyme glycerol-3-phosphate dehydrogenase [NAD(+)] to synthesize sn-glycerol 3-phosphate. Second, the mitochondrial outer membrane enzyme glycerol-3-phosphate acyltransferase esterifies an acyl-group to the sn-1 position of sn-glycerol 3-phosphate to form 1-acyl-sn-glycerol 3-phosphate (lysophosphatidic acid or LPA). Third, the enzyme 1-acyl-sn-glycerol-3-phosphate acyltransferase converts LPA into phosphatidic acid (PA or 1,2-diacyl-sn-glycerol 3-phosphate) by esterifying an acyl-group to the sn-2 position of the glycerol backbone. PA is then transferred to the inner mitochondrial membrane to continue cardiolipin synthesis. Fourth, magnesium-dependent phosphatidate cytidylyltransferase catalyzes the conversion of PA into CDP-diacylglycerol. Fifth, CDP-diacylglycerol--glycerol-3-phosphate 3-phosphatidyltransferase synthesizes phosphatidylglycerophosphate (PGP). Sixth, phosphatidylglycerophosphatase and protein-tyrosine phosphatase dephosphorylates PGP to form phosphatidylglycerol (PG). Last, cardiolipin synthase catalyzes the synthesis of cardiolipin by transferring a phosphatidyl group from a second CDP-diacylglycerol to PG. It requires a divalent metal cation cofactor.

Proteins:
Phosphatidate cytidylyltransferase (Cds2, G3V8W2); Phosphatidylglycerophosphatase and protein-tyrosine phosphatase 1 (Ptpmt1, G3V7B6); CDP-diacylglycerol--glycerol-3-phosphate 3-phosphatidyltransferase (Pgs1, D4A5W8); Cardiolipin synthase (CMP-forming) (Crls1, Q5U2V5); Glycerol-3-phosphate dehydrogenase [NAD(+)] (Gpd1l, D3ZAP9); Glycerol-3-phosphate acyltransferase 2, mitochondrial (Gpat2, D3ZI76); 1-acylglycerol-3-phosphate O-acyltransferase 1

Metabolites:
CDP-DG(18:1(9Z)/18:1(11Z)); CDP-DG(18:1(9Z)/18:2(9Z,12Z)); CL(18:1(9Z)/18:1(11Z)/18:1(9Z)/18:2(9Z,12Z)); Coenzyme A; Cytidine monophosphate; Cytidine triphosphate; Dihydroxyacetone phosphate; Glycerol 3-phosphate; Hydrogen Ion; LPA(18:1(9Z)/0:0); NAD; NADH; Oleoyl-CoA; PA(18:1(9Z)/18:1(11Z)); PG(18:1(9Z)/18:1(11Z)); PGP(18:1(9Z)/18:1(11Z)); Phosphate; Pyrophosphate; Water; cis-Vaccenoyl-CoA

Reactions:
1. NADH + Dihydroxyacetone phosphate + Hydrogen Ion => NAD + Glycerol 3-phosphate; catalysed by Glycerol-3-phosphate dehydrogenase [NAD(+)], cytoplasmic (Gpd1l)
2. Oleoyl-CoA + Glycerol 3-phosphate => Coenzyme A + LPA(18:1(9Z)/0:0); catalysed by Glycerol-3-phosphate acyltransferase 2, mitochondrial (Gpat2)
3. LPA(18:1(9Z)/0:0) + cis-Vaccenoyl-CoA => Coenzyme A + PA(18:1(9Z)/18:1(11Z)); catalysed by 1-acylglycerol-3-phosphate O-acyltransferase 1
4. Transport: PA(18:1(9Z)/18:1(11Z)) [Mitochondrial Outer Membrane] => PA(18:1(9Z)/18:1(11Z)) [Mitochondrial Inner Membrane]
5. Cytidine triphosphate + PA(18:1(9Z)/18:1(11Z)) => CDP-DG(18:1(9Z)/18:1(11Z)) + Pyrophosphate; catalysed by Phosphatidate cytidylyltransferase (Cds2); EC 2.7.7.41
6. CDP-DG(18:1(9Z)/18:1(11Z)) + Glycerol 3-phosphate => Cytidine monophosphate + PGP(18:1(9Z)/18:1(11Z)); catalysed by CDP-diacylglycerol--glycerol-3-phosphate 3-phosphatidyltransferase (Pgs1); EC 2.7.8.5
7. Water + PGP(18:1(9Z)/18:1(11Z)) => PG(18:1(9Z)/18:1(11Z)) + Phosphate; catalysed by Phosphatidylglycerophosphatase and protein-tyrosine phosphatase 1 (Ptpmt1)
8. CDP-DG(18:1(9Z)/18:2(9Z,12Z)) + PG(18:1(9Z)/18:1(11Z)) => CL(18:1(9Z)/18:1(11Z)/18:1(9Z)/18:2(9Z,12Z)) + Cytidine monophosphate; catalysed by Cardiolipin synthase (CMP-forming) (Crls1)

Linked pathways:
Glycolysis via Dihydroxyacetone phosphate